Rubisco shunt in Oribacterium sinus F0268
Subsystem of Generated by homology with MetaCyc database (JunGeng/Microbiota-D3), a genome-scale metabolic model of Oribacterium sinus F0268. It holds 5 reactions and 5 genes.

1. 2,3-bisphosphoglycerate-independent phosphoglycerate mutase;2,3-bisphosphoglycerate-dependent phosphoglycerate mutase;cofactor-independent phosphoglycerate mutase (3PGAREARR-RXN), EC 5.4.2.12
   2-phospho-D-glycerate ⇌ 3-phospho-D-glycerate  (system)
   Genes: gpmI
   Rhea 15904; KEGG R01518

2. enolase;phosphoglycerate enolase;phosphopyruvate hydratase (2PGADEHYDRAT-RXN), EC 4.2.1.11
   2-phospho-D-glycerate ⇌ phosphoenolpyruvate + H2O  (system)
   Genes: eno
   Rhea 10167; KEGG R00658

3. pyruvate kinase (PEPDEPHOS-RXN), EC 2.7.1.40
   ADP + phosphoenolpyruvate + H+ → ATP + pyruvate  (system)
   Genes: WP_007156479.1
   Rhea 18157; KEGG R00200

4. ribose-5-phosphate isomerase;ribose-5-phosphate isomerase A;ribose 5-phosphate isomerase (RIB5PISOM-RXN), EC 5.3.1.6
   ribose-5-phosphate ⇌ D-ribulose 5-phosphate  (system)
   Genes: WP_040648869.1
   Rhea 14660; KEGG R01056

5. ribulose-phosphate 3-epimerase;ribulose phosphate 3-epimerase;pentose-5-phosphate 3-epimerase (RIBULP3EPIM-RXN), EC 5.1.3.1
   D-ribulose 5-phosphate ⇌ D-xylulose 5-phosphate  (system)
   Genes: WP_040648472.1
   Rhea 13680; KEGG R01529